Methylglyoxal Metabolism in an organism or community that the file does not name
Subsystem of bin_58_operams (gzampieri/coco_paper), a genome-scale metabolic model of an organism or community that the file does not name. It holds 3 reactions and 2 genes.
The model file names no subsystems; reactions are grouped by the subsystem or pathway that their identifiers have in BiGG, VMH, KEGG or MetaCyc, so a group may be only a fragment of its pathway.

reaction | equation | compartment | EC | gene rule | PMID
MGSA: Methylglyoxal synthase | Dihydroxyacetone phosphate -> Methylglyoxal + Phosphate | cytosol | 4.2.3.3 | none (spontaneous) | -
LGTHL: Lactoylglutathione lyase | Reduced glutathione + Methylglyoxal -> (R)-S-Lactoylglutathione | cytosol | 4.4.1.5 | bin_58_operams__1_11 | -
GLYOX: Hydroxyacylglutathione hydrolase | H2O + (R)-S-Lactoylglutathione -> Reduced glutathione + H+ + D-Lactate | cytosol | 3.1.2.6 | bin_58_operams__1_118 | -